One subsystem of AGORA2 Escherichia coli O157 H7 str TW14359, a genome-scale metabolic model of Escherichia coli O157 H7 str TW14359, version 2.01: 15 reactions and 12 genes.

1. 4-hydroxy-tetrahydrodipicolinate synthase
   L-Aspartate 4-semialdehyde + Pyruvate <=> 4-hydroxy-tetrahydrodipicolinate + Water + proton  (cytosol)
   Genes: 544404.4.3472.peg

2. 4-hydroxy-tetrahydrodipicolinate reductase
   4-hydroxy-tetrahydrodipicolinate + proton + Nicotinamide adenine dinucleotide - reduced <=> Water + Nicotinamide adenine dinucleotide + 2,3,4,5-Tetrahydrodipicolinate  (cytosol)
   Genes: 544404.4.33.peg

3. tetrahydrodipicolinate succinylase, EC 2.3.1.117
   Water + Succinyl-CoA + 2,3,4,5-Tetrahydrodipicolinate => Coenzyme A + N-Succinyl-2-L-amino-6-oxoheptanedioate  (cytosol)
   Genes: 544404.4.172.peg

4. succinyldiaminopimelate transaminase, EC 2.6.1.17
   2-Oxoglutarate + N-Succinyl-LL-2,6-diaminoheptanedioate <=> L-glutamate + N-Succinyl-2-L-amino-6-oxoheptanedioate  (cytosol)
   Genes: 544404.4.4378_8.peg

5. 5-aminopentanoate:2-oxoglutarate aminotransferase, EC 2.6.1.48
   5-Aminopentanoate + 2-Oxoglutarate <=> L-glutamate + 5-Oxopentanoate  (cytosol)

6. glutarate-semialdehyde:NAD+ oxidoreductase, EC 1.2.1.20
   Water + Nicotinamide adenine dinucleotide + 5-Oxopentanoate <=> Glutarate + 2 proton + Nicotinamide adenine dinucleotide - reduced  (cytosol)

7. glutaryl-CoA synthetase, EC 6.2.1.6
   ATP + Coenzyme A + Glutarate => ADP + glutaryl-CoA(5-) + hydrogenphosphate  (cytosol)

8. N-acetyl-L,L-diaminopimelate deacetylase, EC 3.5.1.47
   Water + N6-Acetyl-LL-2,6-diaminoheptanedioate <=> LL-2,6-Diaminoheptanedioate + Acetate  (cytosol)
   Genes: 544404.4.4931_17.peg

9. diaminopimelate epimerase, EC 5.1.1.7
   LL-2,6-Diaminoheptanedioate <=> meso-2,6-Diaminoheptanedioate  (cytosol)
   Genes: ECSP_RS25270

10. diaminopimelate decarboxylase, EC 4.1.1.20
   meso-2,6-Diaminoheptanedioate + proton => Carbon dioxide + L-lysine  (cytosol)
   Genes: 544404.4.3085_21.peg or 544404.4.4947_22.peg

11. Lysine 2,3-aminomutase (EC 5.4.3.2)
   L-lysine <=> (3S)-3,6-Diaminohexanoate  (cytosol)
   Genes: ECSP_RS27265

12. lysine decarboxylase, EC 4.1.1.18
   proton + L-lysine => 1,5-Diaminopentane + Carbon dioxide  (cytosol)
   Genes: ECSP_RS27185 or ECSP_RS00960

13. Cadaverine aminotranferase
   1,5-Diaminopentane + 2-Oxoglutarate => L-glutamate + Water + proton + Piperideine  (cytosol)

14. Piperideine dehydrogenase, EC 1.5.1
   2 Water + Nicotinamide adenine dinucleotide + Piperideine => 5-Aminopentanoate + proton + Nicotinamide adenine dinucleotide - reduced  (cytosol)

15. succinyl-diaminopimelate desuccinylase, EC 3.5.1.18
   Water + N-Succinyl-LL-2,6-diaminoheptanedioate => LL-2,6-Diaminoheptanedioate + Succinate  (cytosol)
   Genes: 544404.4.3464.peg

Subsystem: Lysine metabolism